iFLAV (SBGlab/iFLAV): Alternate Carbon and Nitrogen source, Ectoine Metabolism
Organism: Pseudomonas putida KT2440
4 reactions and 6 genes.
The model file names no subsystems; reactions are grouped by the subsystem or pathway that their identifiers have in BiGG, VMH, KEGG or MetaCyc, so a group may be only a fragment of its pathway.

- L_Ectoine + H2O => N alpha Acetyl L 2 4 diaminobutyrate in the cytosol. ectoine hydrolase, encoded by PP_4432.
- N alpha Acetyl L 2 4 diaminobutyrate + H2O => L 2 4 Diaminobutanoate + Acetate + H in the cytosol. N acetyl diamonbutyric acid acylase, encoded by PP_4423.
- L 2 4 Diaminobutanoate + 2_Oxoglutarate + H <=> L Aspartate 4 semialdehyde + L_Glutamate in the cytosol. DABA aminotransferase, encoded by PP_2800 or PP_4223 or PP_4421.
- L Aspartate 4 semialdehyde + H2O + NADP+ => L_Aspartate + 2 H + Nicotinamide adenine dinucleotide phosphate reduced in the cytosol. L aspartate semialdehyde dehydrogenase NADP, encoded by PP_4422.